MAGs_co_7478 (ParkinsonLab/ChickenGIT_modeling): glucose and glucose-1-phosphate degradation
Organism: an organism or community that the file does not name
5 reactions and 1 gene.

- Glucose-1-phosphate <-> D-glucose-6-phosphate in the cytosol. alpha-D-Glucose 1-phosphate 1,6-phosphomutase (EC 5.4.2.2, 2.7.5.1), encoded by MAGs_co_7478_fna15_1874_3337.
- Ribose 1-phosphate <-> ribose-5-phosphate in the cytosol. D-Ribose 1,5-phosphomutase (EC 5.4.2.2, 2.7.5.1), encoded by MAGs_co_7478_fna15_1874_3337.
- alpha-D-Hexose 1-phosphate <-> alpha-D-Hexose 6-phosphate in the cytosol. alpha-D-Hexose 1-phosphate 1,6-phosphomutase (EC 5.4.2.2, 2.7.5.1), encoded by MAGs_co_7478_fna15_1874_3337.
- Glucose-1-phosphate <-> beta-D-Glucose 6-phosphate in the cytosol. alpha-D-glucose 1,6-phosphomutase (EC 5.4.2.2, 2.7.5.1), encoded by MAGs_co_7478_fna15_1874_3337.
- Ribose 1-phosphate <-> alpha-D-Ribose 5-phosphate in the cytosol. D-Ribose 1,5-phosphomutase (EC 5.4.2.2, 2.7.5.1), encoded by MAGs_co_7478_fna15_1874_3337.